Bacterial chemotaxis - Arsenophonus apicola aApi_AU
KEGG pathway aapc02030
Organism: Arsenophonus apicola aApi_AU (Prokaryotes > Bacteria > Enterobacteria > Arsenophonus)
The steps and any description are KEGG's general ones. This genome's genes are matched to them by orthology.
Only part of this genome's gene assignments is listed here.
Class: Cellular Processes > Cell motility

Interactions and regulation (reference wiring, genes placed by orthology)
- cheA activates cheY and QG404_09860 [cheB] by phosphorylation.
- cheY acts indirectly on the complex of fliN + fliG.
- The complex of fliN + fliG acts indirectly on the complex of motA + motB.
- fliN inhibits cheY by dephosphorylation.
- Dipeptide activates QG404_14320 [dppA].

Genes
- QG404_09865: CheR family methyltransferase [K00575; EC 2.1.1.80]
- fliG (QG404_09685): flagellar motor switch protein FliG [K02410]
- fliN (QG404_09720): flagellar motor switch protein FliN [K02417]
- motA (QG404_09895): flagellar motor stator protein MotA [K02556]
- motB (QG404_09890): flagellar motor protein MotB [K02557]
- cheA (QG404_09885): chemotaxis protein CheA [K03407; EC 2.7.13.3]
- QG404_09860: chemotaxis response regulator protein-glutamate methylesterase [K03412; EC 3.1.1.61, 3.5.1.44]
- cheY (QG404_09855): two-component system, chemotaxis family, chemotaxis protein CheY [K03413]
- QG404_14320: ABC transporter substrate-binding protein [K12368]
